EMBL GEMs Porphyromonas somerae DSM 23386: Nucleotide Salvage Pathway
Organism: Porphyromonas somerae DSM 23386
82 reactions and 33 genes.
The model file names no subsystems; reactions are grouped by the subsystem or pathway that their identifiers have in BiGG, VMH, KEGG or MetaCyc, so a group may be only a fragment of its pathway.

1. 2',3'-cyclic-nucleotide phosphodiesterase (UMP) (periplasm) (23PDE2pp), EC 3.1.4.16
   2',3'-Cyclic UMP + H2O => 3'-UMP + H+  (periplasm)
   Genes: WP_018027958.1

2. 3'-nucleotidase (UMP) (periplasm) (3NTD2pp), EC 3.1.3.6
   3'-UMP + H2O => Phosphate + Uridine  (periplasm)
   Genes: WP_018027958.1

3. 2',3'-cyclic-nucleotide phosphodiesterase (CMP) (periplasm) (23PDE4pp), EC 3.1.4.16
   2',3'-Cyclic CMP + H2O => 3'-cmp + H+  (periplasm)
   Genes: WP_018027958.1

4. 3'-nucleotidase (CMP) (periplasm) (3NTD4pp), EC 3.1.3.6
   3'-cmp + H2O => Cytidine + Phosphate  (periplasm)
   Genes: WP_018027958.1

5. 2',3'-cyclic-nucleotide phosphodiesterase (AMP) (periplasm) (23PDE7pp), EC 3.1.4.16
   2',3'-Cyclic AMP + H2O => 3'-AMP + H+  (periplasm)
   Genes: WP_018027958.1

6. 3'-nucleotidase (AMP) (periplasm) (3NTD7pp), EC 3.1.3.6
   3'-AMP + H2O => Adenosine + Phosphate  (periplasm)
   Genes: WP_018027958.1

7. 2',3'-cyclic-nucleotide phosphodiesterase (GMP) (periplasm) (23PDE9pp), EC 3.1.4.16
   2',3'-Cyclic GMP + H2O => 3'-GMP + H+  (periplasm)
   Genes: WP_018027958.1

8. 3'-nucleotidase (GMP) (periplasm) (3NTD9pp), EC 3.1.3.6
   3'-GMP + H2O => Guanosine + Phosphate  (periplasm)
   Genes: WP_018027958.1

9. Adenylate kinase (ADK1), EC 2.7.4.3
   AMP + ATP <=> 2 ADP  (cytosol)
   Genes: MWL85_RS06235 [WP_018028924_1]

10. Adentylate kinase (GTP) (ADK3), EC 2.7.4.4
   AMP + GTP <=> ADP + GDP  (cytosol)
   Genes: WP_018027710.1 or MWL85_RS06235 [WP_018028924_1]

11. Adenosine kinase (ADNK1), EC 2.7.1.74
   Adenosine + ATP => ADP + AMP + H+  (cytosol)
   Genes: MWL85_RS06235 [WP_018028924_1]

12. Ap4A synthetase (AP4AS), EC 2.7.7
   2 ATP + H+ => P1,P4-Bis(5'-adenosyl) tetraphosphate + Diphosphate  (cytosol)
   Genes: lysS [WP_018028147_1]

13. Ap4A hydrolase (AP4AH), EC 3.6.1.41
   P1,P4-Bis(5'-adenosyl) tetraphosphate + H2O => 2 ADP + 2 H+  (cytosol)

14. ATP amine hydrolysis (spontaneous) (ATPHs), EC 3.5.4.18
   ATP + H+ + H2O => ITP + Ammonium  (cytosol)
   Genes: none (spontaneous)

15. Adentylate kinase (ITP) (ADK4)
   AMP + ITP <=> ADP + IDP  (cytosol)
   Genes: MWL85_RS06235 [WP_018028924_1]

16. Nucleoside-triphosphatase (ITP) (NTP10), EC 3.6.1.5
   H2O + ITP => H+ + IDP + Phosphate  (cytosol)
   Genes: WP_018028621.1

17. Nucleoside triphosphate pyrophosphorylase (itp) (NTPP9), EC 3.6.1.8
   H2O + ITP => H+ + IMP + Diphosphate  (cytosol)
   Genes: WP_018028218.1 or WP_018028525.1

18. Cytosine deaminase (CSND), EC 3.5.4.1
   Cytosine + H+ + H2O => Ammonium + Uracil  (cytosol)
   Genes: MWL85_RS00120 [WP_018029018_1] or WP_026161837.1

19. Dihydrouracil dehydrogenase (NAD) (DURADx), EC 1.3.1.1
   5,6-dihydrouracil + NAD+ <=> H+ + NADH + Uracil  (cytosol)

20. Deoxyuridine phosphorylase (DURIPP), EC 2.4.2.4
   Deoxyuridine + Phosphate <=> 2-Deoxy-D-ribose 1-phosphate + Uracil  (cytosol)
   Genes: WP_018027912.1 or WP_026161601.1

21. Purine-nucleoside phosphorylase (Deoxyadenosine) (PUNP2), EC 2.4.2.1
   Deoxyadenosine + Phosphate <=> 2-Deoxy-D-ribose 1-phosphate + Adenine  (cytosol)
   Genes: WP_018027912.1 or WP_026161601.1

22. Purine-nucleoside phosphorylase (Deoxyguanosine) (PUNP4), EC 2.4.2.4
   Deoxyguanosine + Phosphate <=> 2-Deoxy-D-ribose 1-phosphate + Guanine  (cytosol)
   Genes: WP_018027912.1 or WP_026161601.1

23. Purine-nucleoside phosphorylase (Deoxyinosine) (PUNP6), EC 2.4.2.4
   Deoxyinosine + Phosphate <=> 2-Deoxy-D-ribose 1-phosphate + Hypoxanthine  (cytosol)
   Genes: WP_018027912.1 or WP_026161601.1

24. Hypoxanthine dehydrogenase (HXAND), EC 1.17.1.4
   H2O + Hypoxanthine + NAD+ => H+ + NADH + Xanthine  (cytosol)

25. Purine-nucleoside phosphorylase (Xanthosine) (PUNP7), EC 2.4.2.1
   Phosphate + Xanthosine <=> Alpha-D-Ribose 1-phosphate + Xanthine  (cytosol)
   Genes: WP_018027912.1 or WP_026161601.1

26. Purine-nucleoside phosphorylase (Adenosine) (PUNP1), EC 2.4.2.1
   Adenosine + Phosphate <=> Adenine + Alpha-D-Ribose 1-phosphate  (cytosol)
   Genes: WP_018027912.1 or WP_026161601.1

27. Purine-nucleoside phosphorylase (Guanosine) (PUNP3), EC 2.4.2.15
   Guanosine + Phosphate <=> Guanine + Alpha-D-Ribose 1-phosphate  (cytosol)
   Genes: WP_018027912.1 or WP_026161601.1

28. Guanine phosphoribosyltransferase (GUAPRT), EC 2.4.2.8
   Guanine + 5-Phospho-alpha-D-ribose 1-diphosphate => GMP + Diphosphate  (cytosol)
   Genes: WP_018028923.1

29. Guanylate kinase (GMP:ATP) (GK1), EC 2.7.4.8
   ATP + GMP <=> ADP + GDP  (cytosol)
   Genes: WP_018027710.1 or MWL85_RS06235 [WP_018028924_1]

30. Purine-nucleoside phosphorylase (Inosine) (PUNP5), EC 2.4.2.15
   Inosine + Phosphate <=> Hypoxanthine + Alpha-D-Ribose 1-phosphate  (cytosol)
   Genes: WP_018027912.1 or WP_026161601.1

31. Hypoxanthine phosphoribosyltransferase (Hypoxanthine) (HXPRT), EC 2.4.2.8
   Hypoxanthine + 5-Phospho-alpha-D-ribose 1-diphosphate => IMP + Diphosphate  (cytosol)
   Genes: WP_018028923.1

32. Uracil phosphoribosyltransferase (UPPRT), EC 2.4.2.9
   5-Phospho-alpha-D-ribose 1-diphosphate + Uracil => Diphosphate + UMP  (cytosol)
   Genes: upp [WP_018028136_1]

33. 5'-nucleotidase (UMP) (NTD2), EC 3.1.3.5
   H2O + UMP => Phosphate + Uridine  (cytosol)
   Genes: WP_018028633.1

34. Uridine kinase  ATPUridine (URIK1), EC 2.7.1.48
   ATP + Uridine => ADP + H+ + UMP  (cytosol)
   Genes: WP_018028513.1

35. UMP kinase (UMPK), EC 2.7.4.4
   ATP + UMP <=> ADP + UDP  (cytosol)
   Genes: WP_018027800.1 or WP_018028141.1 or WP_021903642.1

36. Uridine kinase (GTP:Uridine) (URIK2), EC 2.7.1.48
   GTP + Uridine => GDP + H+ + UMP  (cytosol)
   Genes: WP_018028513.1

37. Cytidine deaminase (CYTD), EC 3.5.4.5
   Cytidine + H+ + H2O => Ammonium + Uridine  (cytosol)
   Genes: cdd [WP_018029278_1]

38. Cytidine kinase (GTP) (CYTDK2), EC 2.7.1.48
   Cytidine + GTP => CMP + GDP + H+  (cytosol)
   Genes: WP_018028513.1

39. Cytidylate kinase (CMP) (CYTK1), EC 2.7.4.25
   ATP + CMP <=> ADP + CDP  (cytosol)
   Genes: WP_018028141.1 or WP_021903642.1

40. Ribonucleoside-diphosphate reductase (CDP) (RNDR3), EC 1.17.4.1
   CDP + Reduced thioredoxin => DCDP + H2O + Oxidized thioredoxin  (cytosol)
   Genes: WP_018027623.1 or WP_018028318.1

41. Cytidylate kinase (dCMP) (CYTK2), EC 2.7.4.25
   ATP + DCMP <=> ADP + DCDP  (cytosol)
   Genes: WP_018028141.1

42. Deoxycytidine deaminase (DCYTD), EC 3.5.4.5
   Deoxycytidine + H+ + H2O => Deoxyuridine + Ammonium  (cytosol)
   Genes: cdd [WP_018029278_1]

43. Deoxyuridine kinase (ATP:Deoxyuridine) (DURIK1), EC 2.7.1.21
   ATP + Deoxyuridine => ADP + DUMP + H+  (cytosol)
   Genes: WP_018028379.1

44. 5'-nucleotidase (dUMP) (NTD1), EC 3.1.3.89
   DUMP + H2O => Deoxyuridine + Phosphate  (cytosol)
   Genes: WP_018028633.1

45. Thymidylate synthase (TMDS), EC 2.1.1.45
   DUMP + 5,10-Methylenetetrahydrofolate => 7,8-Dihydrofolate + DTMP  (cytosol)
   Genes: WP_018027502.1

46. DTMP kinase (DTMPK), EC 2.7.4.9
   ATP + DTMP <=> ADP + DTDP  (cytosol)

47. Nucleoside-diphosphate kinase (ATP:dTDP) (NDPK4), EC 2.7.4.6
   ATP + DTDP <=> ADP + DTTP  (cytosol)

48. Nucleoside triphosphate pyrophosphorylase (dttp) (NTPP7), EC 3.6.1.19
   DTTP + H2O => DTMP + H+ + Diphosphate  (cytosol)
   Genes: WP_018028525.1

49. 5'-nucleotidase (dTMP) (NTD5), EC 3.1.3.89
   DTMP + H2O => Phosphate + Thymidine  (cytosol)
   Genes: WP_018028633.1

50. Thymidine kinase (ATP:thymidine) (TMDK1), EC 2.7.1.21
   ATP + Thymidine => ADP + DTMP + H+  (cytosol)
   Genes: WP_018028379.1

51. Uridylate kinase (dUMP) (URIDK2r), EC 2.7.4.9
   ATP + DUMP <=> ADP + DUDP  (cytosol)
   Genes: WP_018028141.1

52. Diguanylate cyclase (DGUNC)
   2 GTP => 2 Diphosphate + Cyclic diguanosine monophosphate  (cytosol)
   Genes: WP_004291471.1 or WP_018027697.1 or WP_018027793.1 or rprY [WP_026161647_1]

53. GTP diphosphohydrolase (GTPH1), EC 3.6.1.5
   GTP + 2 H2O => GMP + 2 H+ + 2 Phosphate  (cytosol)
   Genes: WP_018028872.1

54. GTP amine hydrolysis (spontaneous) (GTPHs)
   GTP + H+ + H2O => Ammonium + XTP  (cytosol)
   Genes: none (spontaneous)

55. Nucleoside triphosphate pyrophosphorylase (xtp) (NTPP11), EC 3.6.1.66
   H2O + XTP => H+ + Diphosphate + Xanthosine 5'-phosphate  (cytosol)
   Genes: WP_018028218.1

56. Linear diguanylate phosphodiesterase (LDGUNPD)
   H2O + 5-Phosphoguanylyl(3->5)guanosine => 2 GMP + H+  (cytosol)

57. Nucleoside-diphosphate kinase (ATP:UDP) (NDPK2), EC 2.7.4.6
   ATP + UDP <=> ADP + UTP  (cytosol)

58. Nucleoside triphosphate pyrophosphorylase (utp) (NTPP8), EC 3.6.1.8
   H2O + UTP => H+ + Diphosphate + UMP  (cytosol)
   Genes: WP_018028525.1

59. Ribonucleoside triphosphate reductase  UTP (RNTR4), EC 1.17.4.2
   Reduced thioredoxin + UTP => DUTP + H2O + Oxidized thioredoxin  (cytosol)
   Genes: WP_018027661.1 or WP_018028305.1

60. DUTP diphosphatase (DUTPDP), EC 3.6.1.23
   DUTP + H2O => DUMP + H+ + Diphosphate  (cytosol)
   Genes: WP_018027578.1

61. Nicotinate-nucleotide adenylyltransferase (NNATr), EC 2.7.7.18
   ATP + H+ + Nicotinate D-ribonucleotide <=> Deamino-NAD+ + Diphosphate  (cytosol)
   Genes: WP_018027729.1

62. Nucleoside-triphosphatase (GTP) (NTP3), EC 3.6.5.6
   GTP + H2O => GDP + H+ + Phosphate  (cytosol)
   Genes: WP_018028621.1

63. Nucleoside-triphosphatase (CTP) (NTP5), EC 3.6.1.5
   CTP + H2O => CDP + H+ + Phosphate  (cytosol)
   Genes: WP_018028621.1

64. Nucleoside triphosphate pyrophosphorylase (gtp) (NTPP2), EC 3.6.1.8
   GTP + H2O => GMP + H+ + Diphosphate  (cytosol)
   Genes: WP_018028525.1

65. Nucleoside triphosphate pyrophosphorylase (ctp) (NTPP4), EC 3.6.1.8
   CTP + H2O => CMP + H+ + Diphosphate  (cytosol)
   Genes: WP_018028525.1

66. Nucleoside triphosphate pyrophosphorylase (atp) (NTPP6), EC 3.6.1.8
   ATP + H2O => AMP + H+ + Diphosphate  (cytosol)
   Genes: WP_018028525.1

67. Ribonucleoside-diphosphate reductase (ADP) (RNDR1), EC 1.17.4.1
   ADP + Reduced thioredoxin => DADP + H2O + Oxidized thioredoxin  (cytosol)
   Genes: WP_018027623.1 or WP_018028318.1

68. Deoxyadenylate kinase (DADK), EC 2.7.4.3
   ATP + DAMP <=> ADP + DADP  (cytosol)
   Genes: MWL85_RS06235 [WP_018028924_1]

69. Ribonucleoside-diphosphate reductase (GDP) (RNDR2), EC 1.17.4.1
   GDP + Reduced thioredoxin => DGDP + H2O + Oxidized thioredoxin  (cytosol)
   Genes: WP_018027623.1 or WP_018028318.1

70. Deoxyguanylate kinase (dGMP:ATP) (DGK1), EC 2.7.4.8
   ATP + DGMP <=> ADP + DGDP  (cytosol)
   Genes: WP_018027710.1 or MWL85_RS06235 [WP_018028924_1]

71. Nucleoside-diphosphate kinase (ATP:dGDP) (NDPK5), EC 2.7.4.6
   ATP + DGDP <=> ADP + DGTP  (cytosol)

72. Nucleoside triphosphate pyrophosphorylase (dgtp) (NTPP1), EC 3.6.1.19
   DGTP + H2O => DGMP + H+ + Diphosphate  (cytosol)
   Genes: WP_018028525.1

73. Nucleoside triphosphate tripolyhydrolase (NTPTP1), EC 3.1.5.1
   DGTP + H2O => Deoxyguanosine + Inorganic triphosphate  (cytosol)
   Genes: WP_026161610.1

74. Ribonucleoside-diphosphate reductase (UDP) (RNDR4), EC 1.17.4.1
   Reduced thioredoxin + UDP => DUDP + H2O + Oxidized thioredoxin  (cytosol)
   Genes: WP_018027623.1 or WP_018028318.1

75. Ribonucleoside triphosphate reductase  ATP (RNTR1), EC 1.17.4.2
   ATP + Reduced thioredoxin => DATP + H2O + Oxidized thioredoxin  (cytosol)
   Genes: WP_018027661.1 or WP_018028305.1

76. DATP amine hydrolysis (spontaneous) (DATPHs)
   DATP + H+ + H2O => DITP + Ammonium  (cytosol)
   Genes: none (spontaneous)

77. Nucleoside triphosphate pyrophosphorylase (ditp) (NTPP10), EC 3.6.1.66
   DITP + H2O => DIMP + H+ + Diphosphate  (cytosol)
   Genes: WP_018028218.1 or WP_018028525.1

78. 5'-nucleotidase (dIMP) (NTD12)
   DIMP + H2O => Deoxyinosine + Phosphate  (cytosol)

79. Nucleoside triphosphate pyrophosphorylase (datp) (NTPP5), EC 3.6.1.19
   DATP + H2O => DAMP + H+ + Diphosphate  (cytosol)
   Genes: WP_018028525.1

80. Ribonucleoside triphosphate reductase  GTP (RNTR2), EC 1.17.4.2
   GTP + Reduced thioredoxin => DGTP + H2O + Oxidized thioredoxin  (cytosol)
   Genes: WP_018027661.1 or WP_018028305.1

81. Ribonucleoside triphosphate reductase  CTP (RNTR3), EC 1.17.4.2
   CTP + Reduced thioredoxin => DCTP + H2O + Oxidized thioredoxin  (cytosol)
   Genes: WP_018027661.1 or WP_018028305.1

82. Nucleoside triphosphate pyrophosphorylase (dctp) (NTPP3), EC 3.6.1.65
   DCTP + H2O => DCMP + H+ + Diphosphate  (cytosol)
   Genes: WP_018028525.1